Plant polysaccharide degradation in Bacillus amyloliquefaciens FZB42
Subsystem of AGORA2 Bacillus amyloliquefaciens FZB42, a genome-scale metabolic model of Bacillus amyloliquefaciens FZB42, version 2.01. It holds 5 reactions and 4 genes.

reaction | equation | compartment | EC | gene rule | PMID
ARABASE3e: arabinotriose arabinosidase | Arabinotriose + 2 H2O -> 3 L-arabinose | extracellular space | 3.2.1.55 | RBAM_RS12845 or RBAM_RS12740 | -
GALS3: a-galactosidase (melibiose) | H2O + Melibiose -> D-Galactose + D-glucose | cytosol | 3.2.1.22 | RBAM_RS13575 | -
STYSGH: a-galactosidase (stachyose) | H2O + Stachyose <-> D-Galactose + Raffinose | cytosol | 3.2.1.22 | RBAM_RS13575 | -
RAFGH: Raffinose galactohydrolase | H2O + Raffinose -> D-Galactose + Sucrose | cytosol | 3.2.1.22 | RBAM_RS13575 | -
SUCR: sucrose hydrolyzing enzyme | H2O + Sucrose -> D-Fructose + D-glucose | cytosol | 3.2.1.26 | RBAM_RS01560 | -

Genes: RBAM_RS12845, RBAM_RS12740, RBAM_RS13575, RBAM_RS01560